Tryptophan metabolism in an organism or community that the file does not name
Subsystem of Pseudomonas_E_sp_S3_bc03 (TheMEMOLab/SalmonMicrobialGenomeAtlas_SMGA), a genome-scale metabolic model of an organism or community that the file does not name. It holds 9 reactions and 14 genes.

1. Acetyl Coenzyme A C-Acetyltransferase (ACACT1r), EC 2.3.1.9
   2 Acetyl-CoA <=> Acetoacetyl-CoA + CoA  (cytosol)
   Genes: (Pseudomonas_E_sp._S3_bc03__testmultiplegenomes.RAST.CDS.448 or Pseudomonas_E_sp._S3_bc03__testmultiplegenomes.RAST.CDS.875) or (Pseudomonas_E_sp._S3_bc03__testmultiplegenomes.RAST.CDS.2010 or Pseudomonas_E_sp._S3_bc03__testmultiplegenomes.RAST.CDS.4871 or Pseudomonas_E_sp._S3_bc03__testmultiplegenomes.RAST.CDS.4653 or Pseudomonas_E_sp._S3_bc03__testmultiplegenomes.RAST.CDS.875) or Pseudomonas_E_sp._S3_bc03__testmultiplegenomes.RAST.CDS.2821 or Pseudomonas_E_sp._S3_bc03__testmultiplegenomes.RAST.CDS.5971

2. anthranilate synthase (ANS), EC 4.1.3.27
   chorismate + L-glutamine => anthranilate + L-glutamate + H+ + Pyruvate  (cytosol)
   Genes: Pseudomonas_E_sp._S3_bc03__testmultiplegenomes.RAST.CDS.3409 and Pseudomonas_E_sp._S3_bc03__testmultiplegenomes.RAST.CDS.3412

3. anthranilate phosphoribosyltransferase (ANPRT), EC 2.4.2.18
   anthranilate + 5-Phospho-alpha-D-ribose 1-diphosphate => Diphosphate + N-(5-Phospho-D-ribosyl)anthranilate  (cytosol)
   Genes: Pseudomonas_E_sp._S3_bc03__testmultiplegenomes.RAST.CDS.3413

4. phosphoribosylanthranilate isomerase (PRAI), EC 5.3.1.24
   N-(5-Phospho-D-ribosyl)anthranilate <=> 1-(2-Carboxyphenylamino)-1-deoxy-D-ribulose 5-phosphate  (cytosol)
   Genes: Pseudomonas_E_sp._S3_bc03__testmultiplegenomes.RAST.CDS.707

5. indole-3-glycerol-phosphate synthase (IGPS), EC 4.1.1.48
   1-(2-Carboxyphenylamino)-1-deoxy-D-ribulose 5-phosphate + H+ => C-(3-Indolyl)-glycerol 3-phosphate + CO2 + H2O  (cytosol)
   Genes: Pseudomonas_E_sp._S3_bc03__testmultiplegenomes.RAST.CDS.3414

6. tryptophan synthase (indoleglycerol phosphate) (TRPS1), EC 4.2.1.20
   C-(3-Indolyl)-glycerol 3-phosphate + L-serine => Glyceraldehyde 3-phosphate + H2O + L-tryptophan  (cytosol)
   Genes: Pseudomonas_E_sp._S3_bc03__testmultiplegenomes.RAST.CDS.2595 and Pseudomonas_E_sp._S3_bc03__testmultiplegenomes.RAST.CDS.2594

7. (1S,2R)-1-C-(indol-3-yl)glycerol 3-phosphate (TRPS3r)
   C-(3-Indolyl)-glycerol 3-phosphate <=> Glyceraldehyde 3-phosphate + Indole  (cytosol)
   Genes: Pseudomonas_E_sp._S3_bc03__testmultiplegenomes.RAST.CDS.2594 and Pseudomonas_E_sp._S3_bc03__testmultiplegenomes.RAST.CDS.2595

8. tryptophan synthase (indole) (TRPS2), EC 4.2.1.122, 4.2.1.20
   Indole + L-serine => H2O + L-tryptophan  (cytosol)
   Genes: Pseudomonas_E_sp._S3_bc03__testmultiplegenomes.RAST.CDS.2595 and Pseudomonas_E_sp._S3_bc03__testmultiplegenomes.RAST.CDS.2594

9. anthranilate synthase 2 (ANS2), EC 4.1.3.27
   chorismate + Ammonium => anthranilate + H2O + H+ + Pyruvate  (cytosol)
   Genes: Pseudomonas_E_sp._S3_bc03__testmultiplegenomes.RAST.CDS.3412 and Pseudomonas_E_sp._S3_bc03__testmultiplegenomes.RAST.CDS.3409

Genes: Pseudomonas_E_sp._S3_bc03__testmultiplegenomes.RAST.CDS.448, Pseudomonas_E_sp._S3_bc03__testmultiplegenomes.RAST.CDS.875, Pseudomonas_E_sp._S3_bc03__testmultiplegenomes.RAST.CDS.2010, Pseudomonas_E_sp._S3_bc03__testmultiplegenomes.RAST.CDS.4871, Pseudomonas_E_sp._S3_bc03__testmultiplegenomes.RAST.CDS.4653, Pseudomonas_E_sp._S3_bc03__testmultiplegenomes.RAST.CDS.2821, Pseudomonas_E_sp._S3_bc03__testmultiplegenomes.RAST.CDS.5971, Pseudomonas_E_sp._S3_bc03__testmultiplegenomes.RAST.CDS.3413, Pseudomonas_E_sp._S3_bc03__testmultiplegenomes.RAST.CDS.3409, Pseudomonas_E_sp._S3_bc03__testmultiplegenomes.RAST.CDS.3412, Pseudomonas_E_sp._S3_bc03__testmultiplegenomes.RAST.CDS.3414, Pseudomonas_E_sp._S3_bc03__testmultiplegenomes.RAST.CDS.707, Pseudomonas_E_sp._S3_bc03__testmultiplegenomes.RAST.CDS.2595, Pseudomonas_E_sp._S3_bc03__testmultiplegenomes.RAST.CDS.2594